A KEGG organism pathway
Organism: Entomospira nematocerorum (Prokaryotes > Bacteria > Spirochaetota > Entomospira)
The steps and any description are KEGG's general ones. This genome's genes are matched to them by orthology.
Only part of this genome's gene assignments is listed here. (part 1 of 2)

Reaction sequence 1 (genes listed for only part of it)
(1) Acetyl-[acyl-carrier protein] + Malonyl-[acyl-carrier protein] <=> Acetoacetyl-[acp]. Acetyl-[acyl-carrier protein] + Malonyl-[acyl-carrier protein] <=> Acetoacetyl-[acp] + CO2 + Acyl-carrier protein (R04355, EC 2.3.1.179). Catalysed by 3-oxoacyl-[acyl-carrier-protein] synthase II: fabF (PVA44_01070).
(2) Acetoacetyl-[acp] <=> (3R)-3-Hydroxybutanoyl-[acyl-carrier protein]. (3R)-3-Hydroxybutanoyl-[acyl-carrier protein] + NADP+ <=> Acetoacetyl-[acp] + NADPH + H+ (R04533, EC 1.1.1.100). Catalysed by 3-oxoacyl-[acyl-carrier protein] reductase: fabG (PVA44_01075).
(3) (3R)-3-Hydroxybutanoyl-[acyl-carrier protein] <=> But-2-enoyl-[acyl-carrier protein]. (3R)-3-Hydroxybutanoyl-[acyl-carrier protein] <=> But-2-enoyl-[acyl-carrier protein] + H2O (R04428, EC 4.2.1.59). Catalysed by 3-hydroxyacyl-[acyl-carrier-protein] dehydratase: fabZ (PVA44_01065).
(4) But-2-enoyl-[acyl-carrier protein] <=> Butyryl-[acp]. Reaction R04429 or R04430.
(5) Butyryl-[acp] + Malonyl-[acyl-carrier protein] <=> 3-Oxohexanoyl-[acp]. Butyryl-[acp] + Malonyl-[acyl-carrier protein] <=> 3-Oxohexanoyl-[acp] + CO2 + Acyl-carrier protein (R04952, EC 2.3.1.179). Catalysed by 3-oxoacyl-[acyl-carrier-protein] synthase II: fabF.
(6) 3-Oxohexanoyl-[acp] <=> (3R)-3-Hydroxyhexanoyl-[acyl-carrier protein]. (3R)-3-Hydroxyhexanoyl-[acyl-carrier protein] + NADP+ <=> 3-Oxohexanoyl-[acp] + NADPH + H+ (R04953, EC 1.1.1.100). Catalysed by 3-oxoacyl-[acyl-carrier protein] reductase: fabG.
(7) (3R)-3-Hydroxyhexanoyl-[acyl-carrier protein] <=> trans-Hex-2-enoyl-[acp]. (3R)-3-Hydroxyhexanoyl-[acyl-carrier protein] <=> trans-Hex-2-enoyl-[acp] + H2O (R04954, EC 4.2.1.59). Catalysed by 3-hydroxyacyl-[acyl-carrier-protein] dehydratase: fabZ.
(8) trans-Hex-2-enoyl-[acp] <=> Hexanoyl-[acp]. Reaction R04955 or R04956.
(9) Hexanoyl-[acp] + Malonyl-[acyl-carrier protein] <=> 3-Oxooctanoyl-[acp]. Hexanoyl-[acp] + Malonyl-[acyl-carrier protein] <=> 3-Oxooctanoyl-[acp] + CO2 + Acyl-carrier protein (R04957, EC 2.3.1.179). Catalysed by 3-oxoacyl-[acyl-carrier-protein] synthase II: fabF.
(10) 3-Oxooctanoyl-[acp] <=> (3R)-3-Hydroxyoctanoyl-[acyl-carrier protein]. (3R)-3-Hydroxyoctanoyl-[acyl-carrier protein] + NADP+ <=> 3-Oxooctanoyl-[acp] + NADPH + H+ (R04536, EC 1.1.1.100). Catalysed by 3-oxoacyl-[acyl-carrier protein] reductase: fabG.
(11) (3R)-3-Hydroxyoctanoyl-[acyl-carrier protein] <=> trans-Oct-2-enoyl-[acp]. (3R)-3-Hydroxyoctanoyl-[acyl-carrier protein] <=> trans-Oct-2-enoyl-[acp] + H2O (R04537, EC 4.2.1.59). Catalysed by 3-hydroxyacyl-[acyl-carrier-protein] dehydratase: fabZ.
(12) trans-Oct-2-enoyl-[acp] <=> Octanoyl-[acp]. Reaction R04958 or R04959.
(13) Octanoyl-[acp] + Malonyl-[acyl-carrier protein] <=> 3-Oxodecanoyl-[acp]. Octanoyl-[acp] + Malonyl-[acyl-carrier protein] <=> 3-Oxodecanoyl-[acp] + CO2 + Acyl-carrier protein (R04960, EC 2.3.1.179). Catalysed by 3-oxoacyl-[acyl-carrier-protein] synthase II: fabF.
(14) 3-Oxodecanoyl-[acp] <=> (3R)-3-Hydroxydecanoyl-[acyl-carrier protein]. (3R)-3-Hydroxydecanoyl-[acyl-carrier protein] + NADP+ <=> 3-Oxodecanoyl-[acp] + NADPH (R04534, EC 1.1.1.100). Catalysed by 3-oxoacyl-[acyl-carrier protein] reductase: fabG.
(15) (3R)-3-Hydroxydecanoyl-[acyl-carrier protein] <=> trans-Dec-2-enoyl-[acp]. (3R)-3-Hydroxydecanoyl-[acyl-carrier protein] <=> trans-Dec-2-enoyl-[acp] + H2O (R04535, EC 4.2.1.59). Catalysed by 3-hydroxyacyl-[acyl-carrier-protein] dehydratase: fabZ.
(16) trans-Dec-2-enoyl-[acp] <=> Decanoyl-[acp]. Reaction R04961 or R04962.
(17) Decanoyl-[acp] + Malonyl-[acyl-carrier protein] <=> 3-Oxododecanoyl-[acp]. Decanoyl-[acp] + Malonyl-[acyl-carrier protein] <=> 3-Oxododecanoyl-[acp] + CO2 + Acyl-carrier protein (R04963, EC 2.3.1.179). Catalysed by 3-oxoacyl-[acyl-carrier-protein] synthase II: fabF.
(18) 3-Oxododecanoyl-[acp] <=> (3R)-3-Hydroxydodecanoyl-[acyl-carrier protein]. (3R)-3-Hydroxydodecanoyl-[acyl-carrier protein] + NADP+ <=> 3-Oxododecanoyl-[acp] + NADPH + H+ (R04964, EC 1.1.1.100). Catalysed by 3-oxoacyl-[acyl-carrier protein] reductase: fabG.
(19) (3R)-3-Hydroxydodecanoyl-[acyl-carrier protein] <=> trans-Dodec-2-enoyl-[acp]. (3R)-3-Hydroxydodecanoyl-[acyl-carrier protein] <=> trans-Dodec-2-enoyl-[acp] + H2O (R04965, EC 4.2.1.59). Catalysed by 3-hydroxyacyl-[acyl-carrier-protein] dehydratase: fabZ.
(20) trans-Dodec-2-enoyl-[acp] <=> Dodecanoyl-[acyl-carrier protein]. Reaction R04724 or R04725.
(21) Dodecanoyl-[acyl-carrier protein] + Malonyl-[acyl-carrier protein] <=> 3-Oxotetradecanoyl-[acp]. Dodecanoyl-[acyl-carrier protein] + Malonyl-[acyl-carrier protein] <=> 3-Oxotetradecanoyl-[acp] + CO2 + Acyl-carrier protein (R04726, EC 2.3.1.179). Catalysed by 3-oxoacyl-[acyl-carrier-protein] synthase II: fabF.
(22) 3-Oxotetradecanoyl-[acp] <=> (3R)-3-Hydroxytetradecanoyl-[acyl-carrier protein]. (3R)-3-Hydroxytetradecanoyl-[acyl-carrier protein] + NADP+ <=> 3-Oxotetradecanoyl-[acp] + NADPH + H+ (R04566, EC 1.1.1.100). Catalysed by 3-oxoacyl-[acyl-carrier protein] reductase: fabG.
(23) (3R)-3-Hydroxytetradecanoyl-[acyl-carrier protein] <=> trans-Tetradec-2-enoyl-[acp]. (3R)-3-Hydroxytetradecanoyl-[acyl-carrier protein] <=> trans-Tetradec-2-enoyl-[acp] + H2O (R04568, EC 4.2.1.59). Catalysed by 3-hydroxyacyl-[acyl-carrier-protein] dehydratase: fabZ.
(24) trans-Tetradec-2-enoyl-[acp] <=> Tetradecanoyl-[acp]. Reaction R04966 or R04967.
(25) Tetradecanoyl-[acp] + Malonyl-[acyl-carrier protein] <=> 3-Oxohexadecanoyl-[acp]. Tetradecanoyl-[acp] + Malonyl-[acyl-carrier protein] <=> 3-Oxohexadecanoyl-[acp] + CO2 + Acyl-carrier protein (R04968, EC 2.3.1.179). Catalysed by 3-oxoacyl-[acyl-carrier-protein] synthase II: fabF.
(26) 3-Oxohexadecanoyl-[acp] <=> (3R)-3-Hydroxypalmitoyl-[acyl-carrier protein]. (3R)-3-Hydroxypalmitoyl-[acyl-carrier protein] + NADP+ <=> 3-Oxohexadecanoyl-[acp] + NADPH + H+ (R04543, EC 1.1.1.100). Catalysed by 3-oxoacyl-[acyl-carrier protein] reductase: fabG.
(27) (3R)-3-Hydroxypalmitoyl-[acyl-carrier protein] <=> trans-Hexadec-2-enoyl-[acp]. (3R)-3-Hydroxypalmitoyl-[acyl-carrier protein] <=> trans-Hexadec-2-enoyl-[acp] + H2O (R04544, EC 4.2.1.59). Catalysed by 3-hydroxyacyl-[acyl-carrier-protein] dehydratase: fabZ.
(28) trans-Hexadec-2-enoyl-[acp] <=> Hexadecanoyl-[acp]. Reaction R04969 or R04970.

Reaction sequence 2 (genes listed for only part of it)
(1) alpha-D-Glucose <=> alpha-D-Glucose 6-phosphate. ATP + alpha-D-Glucose <=> ADP + alpha-D-Glucose 6-phosphate (R01786, EC 2.7.1.1). Catalysed by hexokinase: PVA44_06975.
(2) alpha-D-Glucose 6-phosphate <=> D-Fructose 6-phosphate. Reaction R13199.
(3) D-Fructose 6-phosphate <=> D-Fructose 1,6-bisphosphate. ATP + D-Fructose 6-phosphate <=> ADP + D-Fructose 1,6-bisphosphate (R00756, EC 2.7.1.11). Catalysed by 6-phosphofructokinase 1: PVA44_01905.
(4) D-Fructose 1,6-bisphosphate <=> Glycerone phosphate + D-Glyceraldehyde 3-phosphate. Reaction R01068.
(5) Glycerone phosphate <=> D-Glyceraldehyde 3-phosphate. D-Glyceraldehyde 3-phosphate <=> Glycerone phosphate (R01015, EC 5.3.1.1). Catalysed by triosephosphate isomerase (TIM): tpiA (PVA44_03975).
(6) D-Glyceraldehyde 3-phosphate <=> 3-Phospho-D-glyceroyl phosphate. D-Glyceraldehyde 3-phosphate + Orthophosphate + NAD+ <=> 3-Phospho-D-glyceroyl phosphate + NADH + H+ (R01061, EC 1.2.1.12). Catalysed by glyceraldehyde 3-phosphate dehydrogenase (phosphorylating): gap (PVA44_04520).
(7) 3-Phospho-D-glyceroyl phosphate <=> 3-Phospho-D-glycerate. Reaction R01512.
(8) 3-Phospho-D-glycerate <=> 2-Phospho-D-glycerate. 2-Phospho-D-glycerate <=> 3-Phospho-D-glycerate (R01518, EC 5.4.2.12). Catalysed by 2,3-bisphosphoglycerate-independent phosphoglycerate mutase: gpmI (PVA44_04655).
(9) 2-Phospho-D-glycerate <=> Phosphoenolpyruvate. 2-Phospho-D-glycerate <=> Phosphoenolpyruvate + H2O (R00658, EC 4.2.1.11). Catalysed by enolase 1/2/3: eno (PVA44_06525).
(10) Phosphoenolpyruvate <=> Pyruvate. ATP + Pyruvate <=> ADP + Phosphoenolpyruvate (R00200, EC 2.7.1.40). Catalysed by pyruvate kinase: pyk (PVA44_03820).

Reaction sequence 3 (genes listed for only part of it)
(1) Malonyl-[acyl-carrier protein] <=> Malonyl-[acp] methyl ester. Reaction R09543.
(2) Malonyl-[acp] methyl ester <=> 3-Ketoglutaryl-[acp] methyl ester. Malonyl-[acp] methyl ester + Malonyl-[acyl-carrier protein] <=> 3-Ketoglutaryl-[acp] methyl ester + CO2 + Acyl-carrier protein (R10115, EC 2.3.1.179). Catalysed by 3-oxoacyl-[acyl-carrier-protein] synthase II: fabF.
(3) 3-Ketoglutaryl-[acp] methyl ester <=> 3-Hydroxyglutaryl-[acp] methyl ester. 3-Ketoglutaryl-[acp] methyl ester + NADPH + H+ <=> 3-Hydroxyglutaryl-[acp] methyl ester + NADP+ (R10116, EC 1.1.1.100). Catalysed by 3-oxoacyl-[acyl-carrier protein] reductase: fabG.
(4) 3-Hydroxyglutaryl-[acp] methyl ester <=> Enoylglutaryl-[acp] methyl ester. 3-Hydroxyglutaryl-[acp] methyl ester <=> Enoylglutaryl-[acp] methyl ester + H2O (R10117, EC 4.2.1.59). Catalysed by 3-hydroxyacyl-[acyl-carrier-protein] dehydratase: fabZ.
(5) Enoylglutaryl-[acp] methyl ester <=> Glutaryl-[acp] methyl ester. Reaction R10118.
(6) Glutaryl-[acp] methyl ester <=> 3-Ketopimeloyl-[acp] methyl ester. Glutaryl-[acp] methyl ester + Malonyl-[acyl-carrier protein] <=> 3-Ketopimeloyl-[acp] methyl ester + CO2 + Acyl-carrier protein (R10119, EC 2.3.1.179). Catalysed by 3-oxoacyl-[acyl-carrier-protein] synthase II: fabF.
(7) 3-Ketopimeloyl-[acp] methyl ester <=> 3-Hydroxypimeloyl-[acp] methyl ester. 3-Ketopimeloyl-[acp] methyl ester + NADPH + H+ <=> 3-Hydroxypimeloyl-[acp] methyl ester + NADP+ (R10120, EC 1.1.1.100). Catalysed by 3-oxoacyl-[acyl-carrier protein] reductase: fabG.
(8) 3-Hydroxypimeloyl-[acp] methyl ester <=> Enoylpimeloyl-[acp] methyl ester. 3-Hydroxypimeloyl-[acp] methyl ester <=> Enoylpimeloyl-[acp] methyl ester + H2O (R10121, EC 4.2.1.59). Catalysed by 3-hydroxyacyl-[acyl-carrier-protein] dehydratase: fabZ.
(9) Enoylpimeloyl-[acp] methyl ester <=> Pimeloyl-[acyl-carrier protein] methyl ester. Reaction R10122.
(10) Pimeloyl-[acyl-carrier protein] methyl ester <=> Pimeloyl-[acyl-carrier protein]. Reaction R09725.

Reaction sequence 4 (genes listed for only part of it)
(1) D-Glyceraldehyde 3-phosphate + Pyruvate <=> 1-Deoxy-D-xylulose 5-phosphate. Reaction R05636.
(2) 1-Deoxy-D-xylulose 5-phosphate <=> 2-C-Methyl-D-erythritol 4-phosphate. Reaction R05688.
(3) 2-C-Methyl-D-erythritol 4-phosphate <=> 4-(Cytidine 5'-diphospho)-2-C-methyl-D-erythritol. Reaction R05633.
(4) 4-(Cytidine 5'-diphospho)-2-C-methyl-D-erythritol <=> 2-Phospho-4-(cytidine 5'-diphospho)-2-C-methyl-D-erythritol. 4-(Cytidine 5'-diphospho)-2-C-methyl-D-erythritol + ATP <=> 2-Phospho-4-(cytidine 5'-diphospho)-2-C-methyl-D-erythritol + ADP (R05634, EC 2.7.1.148). Catalysed by 4-diphosphocytidyl-2-C-methyl-D-erythritol kinase: ispE (PVA44_06385).
(5) 2-Phospho-4-(cytidine 5'-diphospho)-2-C-methyl-D-erythritol <=> 2-C-Methyl-D-erythritol 2,4-cyclodiphosphate. 2-Phospho-4-(cytidine 5'-diphospho)-2-C-methyl-D-erythritol <=> 2-C-Methyl-D-erythritol 2,4-cyclodiphosphate + CMP (R05637, EC 4.6.1.12). Catalysed by 2-C-methyl-D-erythritol 2,4-cyclodiphosphate synthase: ispF (PVA44_01275).
(6) 2-C-Methyl-D-erythritol 2,4-cyclodiphosphate <=> 1-Hydroxy-2-methyl-2-butenyl 4-diphosphate. 2-C-Methyl-D-erythritol 2,4-cyclodiphosphate + 2 Reduced ferredoxin <=> 1-Hydroxy-2-methyl-2-butenyl 4-diphosphate + H2O + 2 Oxidized ferredoxin (R08689, EC 1.17.7.1). Catalysed by (E)-4-hydroxy-3-methylbut-2-enyl-diphosphate synthase: ispG (PVA44_00045). Alternatively: 1-Hydroxy-2-methyl-2-butenyl 4-diphosphate + H2O + Oxidized flavodoxin <=> 2-C-Methyl-D-erythritol 2,4-cyclodiphosphate + Reduced flavodoxin (R10859, EC 1.17.7.3). Catalysed by (E)-4-hydroxy-3-methylbut-2-enyl-diphosphate synthase: ispG.
(7) 1-Hydroxy-2-methyl-2-butenyl 4-diphosphate <=> Isopentenyl diphosphate. 1-Hydroxy-2-methyl-2-butenyl 4-diphosphate + 2 Reduced ferredoxin + 2 H+ <=> Isopentenyl diphosphate + 2 Oxidized ferredoxin + H2O (R05884, EC 1.17.7.4). Catalysed by 4-hydroxy-3-methylbut-2-en-1-yl diphosphate reductase: ispH (PVA44_03665).
(8) Isopentenyl diphosphate <=> Dimethylallyl diphosphate. Reaction R01123.

Reaction sequence 5 (genes listed for only part of it)
(1) D-Fructose 6-phosphate + D-Glyceraldehyde 3-phosphate <=> D-Erythrose 4-phosphate + D-Xylulose 5-phosphate (R01067, EC 2.2.1.1). Catalysed by transketolase: tkt (PVA44_00325).
(2) D-Erythrose 4-phosphate + D-Fructose 6-phosphate <=> Sedoheptulose 7-phosphate + D-Glyceraldehyde 3-phosphate. Reaction R08575.
(3) Sedoheptulose 7-phosphate + D-Glyceraldehyde 3-phosphate <=> D-Ribose 5-phosphate + D-Xylulose 5-phosphate (R01641, EC 2.2.1.1). Catalysed by transketolase: tkt.
(4) D-Xylulose 5-phosphate <=> D-Ribulose 5-phosphate. D-Ribulose 5-phosphate <=> D-Xylulose 5-phosphate (R01529, EC 5.1.3.1). Catalysed by ribulose-phosphate 3-epimerase: rpe (PVA44_00950).
(5) D-Ribulose 5-phosphate <=> D-Ribose 5-phosphate. D-Ribose 5-phosphate <=> D-Ribulose 5-phosphate (R01056, EC 5.3.1.6). Catalysed by ribose 5-phosphate isomerase B: rpiB (PVA44_02040).

Reaction sequence 6 (genes listed for only part of it)
(1) AMP <=> IMP. Reaction R00181.
(2) IMP <=> Inosine. IMP + H2O <=> Inosine + Orthophosphate (R01126, EC 3.1.3.5). Catalysed by 5'-nucleotidase / UDP-sugar diphosphatase: PVA44_01590.
(3) From the substrate of step 1: AMP <=> Adenosine. AMP + H2O <=> Adenosine + Orthophosphate (R00183, EC 3.1.3.5). Catalysed by 5'-nucleotidase / UDP-sugar diphosphatase: PVA44_01590.
(4) Adenosine <=> Inosine. Adenosine + H2O <=> Inosine + Ammonia (R01560, EC 3.5.4.4). Catalysed by adenosine deaminase: add (PVA44_02580).
(5) Inosine <=> Hypoxanthine. Inosine + Orthophosphate <=> Hypoxanthine + alpha-D-Ribose 1-phosphate (R01863, EC 2.4.2.1). Catalysed by purine-nucleoside phosphorylase: deoD (PVA44_00905).
(6) Hypoxanthine <=> Xanthine. Reaction R01768 or R01769.
(7) Xanthine <=> Urate. Reaction R02103 or R02107.

Reaction sequence 7 (genes listed for only part of it)
(1) IMP <=> Xanthosine 5'-phosphate. IMP + NAD+ + H2O <=> Xanthosine 5'-phosphate + NADH + H+ (R01130, EC 1.1.1.205). Catalysed by IMP dehydrogenase: guaB (PVA44_02130).
(2) Xanthosine 5'-phosphate <=> GMP. ATP + Xanthosine 5'-phosphate + Ammonia <=> AMP + Diphosphate + GMP (R01230, EC 6.3.5.2). Catalysed by GMP synthase (glutamine-hydrolysing): guaA (PVA44_04355). Alternatively: ATP + Xanthosine 5'-phosphate + L-Glutamine + H2O <=> AMP + Diphosphate + GMP + L-Glutamate (R01231, EC 6.3.5.2). Catalysed by GMP synthase (glutamine-hydrolysing): guaA.
(3) GMP <=> GDP. Reaction R00332.
(4) GDP <=> GTP. Reaction R00330.

Reaction sequence 8 (genes listed for only part of it)
(1) UMP <=> UDP. ATP + UMP <=> ADP + UDP (R00158, EC 2.7.4.22). Catalysed by uridylate kinase: pyrH (PVA44_03435).
(2) UDP <=> UTP. Reaction R00156.
(3) UTP <=> CTP. ATP + UTP + Ammonia <=> ADP + Orthophosphate + CTP (R00571, EC 6.3.4.2). Catalysed by CTP synthase: PVA44_03675. Alternatively: ATP + UTP + L-Glutamine + H2O <=> ADP + Orthophosphate + CTP + L-Glutamate (R00573, EC 6.3.4.2). Catalysed by CTP synthase: PVA44_03675.
(4) CTP <=> CDP. Reaction R00570.

Reaction sequence 9 (genes listed for only part of it)
(1) D-Glucose 1-phosphate <=> ADP-glucose. ATP + D-Glucose 1-phosphate <=> Diphosphate + ADP-glucose (R00948, EC 2.7.7.27). Catalysed by glucose-1-phosphate adenylyltransferase: PVA44_05895.
(2) ADP-glucose <=> Amylose. ADP-glucose + Amylose <=> ADP + Amylose (R02421, EC 2.4.1.21). Catalysed by starch synthase: glgA (PVA44_02915).
(3) Amylose <=> Starch. Reaction R02110.
(4) Starch <=> Maltodextrin. Starch + n H2O <=> (n+1) Maltodextrin (R11261, EC 3.2.1.68). Catalysed by isoamylase: glgX (PVA44_06425).
(5) Maltodextrin <=> 1-alpha-D-[(1->4)-alpha-D-Glucosyl](n-1)-alpha-D-glucopyranoside. Reaction R01824.
(6) 1-alpha-D-[(1->4)-alpha-D-Glucosyl](n-1)-alpha-D-glucopyranoside <=> alpha,alpha-Trehalose. Reaction R11256.

Reaction sequence 10 (genes listed for only part of it)
(1) D-Glucose 1-phosphate <=> dTDP-glucose. Reaction R02328.
(2) dTDP-glucose <=> dTDP-4-oxo-6-deoxy-D-glucose. dTDP-glucose <=> dTDP-4-oxo-6-deoxy-D-glucose + H2O (R06513, EC 4.2.1.46). Catalysed by dTDP-glucose 4,6-dehydratase: rfbB (PVA44_02920).
(3) dTDP-4-oxo-6-deoxy-D-glucose <=> dTDP-4-dehydro-beta-L-rhamnose (R06514, EC 5.1.3.13). Catalysed by dTDP-4-dehydrorhamnose 3,5-epimerase: rfbC (PVA44_02270).
(4) dTDP-4-dehydro-beta-L-rhamnose <=> dTDP-L-rhamnose. dTDP-L-rhamnose + NADP+ <=> dTDP-4-dehydro-beta-L-rhamnose + NADPH + H+ (R02777, EC 1.1.1.133). Catalysed by dTDP-4-dehydrorhamnose reductase: rfbD (PVA44_02265).

Reaction sequence 11 (genes listed for only part of it)
(1) UDP <=> dUDP. Reaction R02018.
(2) dUDP <=> dUTP. Reaction R02331.
(3) dUTP <=> dUMP. dUTP + H2O <=> dUMP + Diphosphate (R02100, EC 3.6.1.23). Catalysed by dUTP diphosphatase: dut (PVA44_06085).
(4) dUMP <=> dTMP. 5,10-Methylenetetrahydrofolate + dUMP + NADPH + H+ <=> Tetrahydrofolate + dTMP + NADP+ (R06613, EC 2.1.1.148). Catalysed by thymidylate synthase (FAD): thyX (PVA44_03220).
(5) dTMP <=> dTDP. ATP + dTMP <=> ADP + dTDP (R02094, EC 2.7.4.9). Catalysed by dTMP kinase: tmk (PVA44_04365).
(6) dTDP <=> dTTP. Reaction R02093.

Reaction sequence 12 (genes listed for only part of it)
(1) GMP <=> Guanosine. GMP + H2O <=> Guanosine + Orthophosphate (R01227, EC 3.1.3.5). Catalysed by 5'-nucleotidase / UDP-sugar diphosphatase: PVA44_01590.
(2) Guanosine <=> Guanine. Guanosine + Orthophosphate <=> Guanine + alpha-D-Ribose 1-phosphate (R02147, EC 2.4.2.1). Catalysed by purine-nucleoside phosphorylase: deoD.
(3) Guanine <=> Xanthine. Guanine + H2O <=> Xanthine + Ammonia (R01676, EC 3.5.4.3). Catalysed by guanine deaminase: guaD (PVA44_01610).
(4) Xanthine <=> Urate. Reaction R02103 or R02107.

Reaction sequence 13 (genes listed for only part of it)
(1) L-Methionine <=> S-Adenosyl-L-methionine. Orthophosphate + Diphosphate + S-Adenosyl-L-methionine <=> ATP + L-Methionine + H2O (R00177, EC 2.5.1.6). Catalysed by S-adenosylmethionine synthetase: metK (PVA44_05690).
(2) S-Adenosyl-L-methionine <=> S-Adenosyl-L-homocysteine. S-Adenosyl-L-methionine + DNA cytosine <=> S-Adenosyl-L-homocysteine + 5-Methylcytosine in DNA (R04858, EC 2.1.1.37). Catalysed by DNA (cytosine-5)-methyltransferase 1: dcm (PVA44_00615).
(3) S-Adenosyl-L-homocysteine <=> L-Homocysteine. Reaction R00192.
(4) L-Serine + L-Homocysteine <=> L-Cystathionine. Reaction R01290.

Further reactions
Hexanoyl-CoA <=> trans-Hex-2-enoyl-CoA. Hexanoyl-CoA + FAD <=> trans-Hex-2-enoyl-CoA + FADH2 (R04751, EC 1.3.8.1). Catalysed by butyryl-CoA dehydrogenase: PVA44_05870.
Butanoyl-CoA <=> Crotonoyl-CoA. Butanoyl-CoA + FAD <=> FADH2 + Crotonoyl-CoA (R01175, EC 1.3.8.1). Catalysed by butyryl-CoA dehydrogenase: PVA44_05870.
Acetyl-CoA <=> Pyruvate. 2 Reduced ferredoxin + Acetyl-CoA + CO2 + 2 H+ <=> 2 Oxidized ferredoxin + Pyruvate + CoA (R01196, EC 1.2.7.1). Catalysed by pyruvate-ferredoxin/flavodoxin oxidoreductase: nifJ (PVA44_01865).
Acetyl-CoA <=> Pyruvate. Pyruvate + CoA + Oxidized flavodoxin <=> Acetyl-CoA + CO2 + Reduced flavodoxin (R10866, EC 1.2.8.1). Catalysed by pyruvate-ferredoxin/flavodoxin oxidoreductase: nifJ.
1-(5'-Phosphoribosyl)-5-amino-4-(N-succinocarboxamide)-imidazole <=> 1-(5'-Phosphoribosyl)-5-amino-4-imidazolecarboxamide. 1-(5'-Phosphoribosyl)-5-amino-4-(N-succinocarboxamide)-imidazole <=> Fumarate + 1-(5'-Phosphoribosyl)-5-amino-4-imidazolecarboxamide (R04559, EC 4.3.2.2). Catalysed by adenylosuccinate lyase: purB (PVA44_04380).
L-Glutamate <=> L-Glutamyl-tRNA(Glu). tRNA(Glu) + L-Glutamate + ATP <=> L-Glutamyl-tRNA(Glu) + Diphosphate + AMP (R05578, EC 6.1.1.17). Catalysed by glutamyl-tRNA synthetase: gltX (PVA44_06135).
Adenylyl-[sulfur-carrier protein] <=> Thiocarboxy-[sulfur-carrier protein]. [Enzyme]-S-sulfanylcysteine + Adenylyl-[sulfur-carrier protein] + Reduced acceptor <=> AMP + Thiocarboxy-[sulfur-carrier protein] + [Enzyme]-cysteine + Acceptor (R07461, EC 2.8.1.4). Catalysed by tRNA uracil 4-sulfurtransferase: thiI (PVA44_04665).
L-Tyrosine <=> Iminoglycine. L-Tyrosine + S-Adenosyl-L-methionine + Reduced acceptor <=> Iminoglycine + 4-Cresol + 5'-Deoxyadenosine + L-Methionine + Acceptor (R10246, EC 4.1.99.19). Catalysed by 2-iminoacetate synthase: hydG (PVA44_07125).
L-Cystathionine <=> L-Homocysteine. L-Cystathionine + H2O <=> L-Homocysteine + Ammonia + Pyruvate (R01286, EC 4.4.1.13). Catalysed by cysteine-S-conjugate beta-lyase: PVA44_07055.
Nicotinate D-ribonucleotide <=> Deamino-NAD+. ATP + Nicotinate D-ribonucleotide <=> Diphosphate + Deamino-NAD+ (R03005, EC 2.7.7.18). Catalysed by nicotinate-nucleotide adenylyltransferase: nadD (PVA44_06105).
Deamino-NAD+ <=> NAD+. ATP + Deamino-NAD+ + L-Glutamine + H2O <=> AMP + Diphosphate + NAD+ + L-Glutamate (R00257, EC 6.3.5.1). Catalysed by NAD+ synthase (glutamine-hydrolysing): nadE (PVA44_01900).
D-Fructose 6-phosphate <=> D-Mannose 6-phosphate. D-Mannose 6-phosphate <=> D-Fructose 6-phosphate (R00772, EC 5.3.1.8). Catalysed by mannose-6-phosphate isomerase: manA (PVA44_03845).
Anthraniloyl-CoA <=> 2-Methylquinolin-4-ol. Anthraniloyl-CoA + 2 Malonyl-CoA <=> 2-Methylquinolin-4-ol + 3 CO2 + 3 CoA (R12049, EC 2.3.1.-). Catalysed by acyl carrier protein: acpP (PVA44_02635).
Pantetheine 4'-phosphate <=> Dephospho-CoA. ATP + Pantetheine 4'-phosphate <=> Diphosphate + Dephospho-CoA (R03035, EC 2.7.7.3). Catalysed by pantetheine-phosphate adenylyltransferase: coaD (PVA44_03690).
Acetyl phosphate <=> Acetyl-CoA. Acetyl-CoA + Orthophosphate <=> CoA + Acetyl phosphate (R00230, EC 2.3.1.8). Catalysed by phosphate acetyltransferase: pta (PVA44_05525).
2-Dehydro-3-deoxy-6-phospho-D-gluconate <=> D-Glyceraldehyde 3-phosphate + Pyruvate (R05605, EC 4.1.2.14). Catalysed by 2-dehydro-3-deoxyphosphogluconate aldolase / (4S)-4-hydroxy-2-oxoglutarate aldolase: eda (PVA44_05625).
Thiamin monophosphate <=> Thiamine. Thiamin monophosphate + H2O <=> Thiamine + Orthophosphate (R02135, EC 3.1.3.100). Catalysed by ribosome biogenesis GTPase / thiamine phosphate phosphatase: rsgA (PVA44_01620).
Dethiobiotin <=> Biotin. Dethiobiotin + Sulfur donor + 2 S-Adenosyl-L-methionine + 2 e- + 2 H+ <=> Biotin + 2 L-Methionine + 2 5'-Deoxyadenosine (R01078, EC 2.8.1.6). Catalysed by biotin synthase: hydE (PVA44_07130).
L-Threonine <=> 2-Oxobutanoate. L-Threonine <=> 2-Oxobutanoate + Ammonia (R00996, EC 4.3.1.19). Catalysed by threonine dehydratase: ilvA (PVA44_04660).
UDP-N-acetyl-alpha-D-glucosamine <=> UDP-N-acetyl-3-(1-carboxyvinyl)-D-glucosamine. Phosphoenolpyruvate + UDP-N-acetyl-alpha-D-glucosamine <=> UDP-N-acetyl-3-(1-carboxyvinyl)-D-glucosamine + Orthophosphate (R00660, EC 2.5.1.7). Catalysed by UDP-N-acetylglucosamine 1-carboxyvinyltransferase: murA (PVA44_00870).
UDP-N-acetyl-3-(1-carboxyvinyl)-D-glucosamine <=> UDP-N-acetylmuramate. UDP-N-acetylmuramate + NAD+ <=> UDP-N-acetyl-3-(1-carboxyvinyl)-D-glucosamine + NADH + H+ (R03191, EC 1.3.1.98). Catalysed by UDP-N-acetylmuramate dehydrogenase: murB (PVA44_01975).
UDP-N-acetyl-3-(1-carboxyvinyl)-D-glucosamine <=> UDP-N-acetylmuramate. UDP-N-acetylmuramate + NADP+ <=> UDP-N-acetyl-3-(1-carboxyvinyl)-D-glucosamine + NADPH + H+ (R03192, EC 1.3.1.98). Catalysed by UDP-N-acetylmuramate dehydrogenase: murB.

This pathway is Metabolic pathways - Entomospira nematocerorum.
KEGG pathway enem01100
Class: Pathway map
